Pyrimidine synthesis in Aeromonas hydrophila 116
Subsystem of AGORA2 Aeromonas hydrophila 116, a genome-scale metabolic model of Aeromonas hydrophila 116, version 2.01. It holds 23 reactions and 19 genes.

1. Carbamoyl-Phosphate Synthase (Glutamine-Hydrolysing), EC 6.3.5.5
   2 ATP + L-glutamine + Water + Bicarbonate -> 2 ADP + Carbamoyl phosphate + L-glutamate + 2 proton + hydrogenphosphate  (cytosol)
   Genes: 1268075.3.4231_1.peg or 1268075.3.4232_4.peg

2. aspartate carbamoyltransferase, EC 2.1.3.2
   L-aspartate + Carbamoyl phosphate -> N-Carbamoyl-L-aspartate + proton + hydrogenphosphate  (cytosol)
   Genes: 1268075.3.1412_5.peg

3. Dihydroorotase, EC 3.5.2.3
   (S)-dihydroorotate + Water <-> N-Carbamoyl-L-aspartate + proton  (cytosol)
   Genes: 1268075.3.591_6.peg

4. CTP Synthase (Glutamine), EC 6.3.4.2
   ATP + L-glutamine + Water + UTP -> ADP + CTP + L-glutamate + 2 proton + hydrogenphosphate  (cytosol)
   Genes: 1268075.3.1297_19.peg

5. dihydoorotic acid dehydrogenase (quinone8), EC 1.3.5.2
   (S)-dihydroorotate + Ubiquinone-8 -> Orotate + Ubiquinol-8  (cytosol)
   Genes: 1268075.3.967_7.peg

6. Orotidine-5-phosphate pyrophosphate phosphoribosyltransferase, EC 2.4.2.10
   Orotate + 5-Phospho-alpha-D-ribose 1-diphosphate -> Orotidine 5-phosphate + Diphosphate  (cytosol)
   Genes: 1268075.3.1543_13.peg

7. Orotidine-5-Phosphate Decarboxylase, EC 4.1.1.23
   proton + Orotidine 5-phosphate -> Carbon dioxide + UMP  (cytosol)
   Genes: 1268075.3.2956_14.peg

8. dihydroorotic acid (menaquinone-8), EC 1.3.5.2
   (S)-dihydroorotate + Menaquinone 8 -> Menaquinol 8 + Orotate  (cytosol)
   Genes: 1268075.3.967_7.peg

9. Uridine Kinase (ATP:Uridine), EC 2.7.1.213, 2.7.1.48
   ATP + Uridine -> ADP + proton + UMP  (cytosol)
   Genes: F877_RS0104650

10. cytidine kinase (dCTP:Cytidine), EC 2.7.1.48
   Cytidine + dCTP -> CMP + dCDP + proton  (cytosol)
   Genes: F877_RS0104650

11. cytidine kinase (dUTP:Cytidine), EC 2.7.1.48
   Cytidine + dUTP -> CMP + dUDP + proton  (cytosol)
   Genes: F877_RS0104650

12. cytidine kinase (dATP:Cytidine), EC 2.7.1.48
   Cytidine + dATP -> CMP + dADP + proton  (cytosol)
   Genes: F877_RS0104650

13. cytidine kinase (dGTP:Cytidine), EC 2.7.1.48
   Cytidine + dGTP -> CMP + dGDP + proton  (cytosol)
   Genes: F877_RS0104650

14. cytidine kinase (dTTP:Cytidine), EC 2.7.1.48
   Cytidine + dTTP -> CMP + dTDP + proton  (cytosol)
   Genes: F877_RS0104650

15. uridine kinase (GTP:Uridine), EC 2.7.1.48
   GTP + Uridine -> GDP + proton + UMP  (cytosol)
   Genes: F877_RS0104650

16. uridine kinase (ITP:Uridine), EC 2.7.1.48
   ITP(3-) + Uridine -> proton + IDP(3-) + UMP  (cytosol)
   Genes: F877_RS0104650

17. uridine kinase (UTP:Uridine), EC 2.7.1.48
   Uridine + UTP -> proton + UDP + UMP  (cytosol)
   Genes: F877_RS0104650

18. uridine kinase (dCTP:Uridine), EC 2.7.1.48
   dCTP + Uridine -> dCDP + proton + UMP  (cytosol)
   Genes: F877_RS0104650

19. uridine kinase (dUTP:Uridine), EC 2.7.1.48
   dUTP + Uridine -> dUDP + proton + UMP  (cytosol)
   Genes: F877_RS0104650

20. uridine kinase (dATP:Uridine), EC 2.7.1.48
   dATP + Uridine -> dADP + proton + UMP  (cytosol)
   Genes: F877_RS0104650

21. uridine kinase (dGTP:Uridine), EC 2.7.1.48
   dGTP + Uridine -> dGDP + proton + UMP  (cytosol)
   Genes: F877_RS0104650

22. uridine kinase (dTTP:Uridine), EC 2.7.1.48
   dTTP + Uridine -> dTDP + proton + UMP  (cytosol)
   Genes: F877_RS0104650

23. yUMP synthetase, EC 4.2.1.70
   alpha-D-Ribose 5-phosphate + uracil <-> Water + Pseudouridine 5-phosphate  (cytosol)
   Genes: (F877_RS0102645 and F877_RS0109455) or (F877_RS0107070 and F877_RS0113145 and F877_RS0113370 and F877_RS0121290 and (F877_RS0106340 or F877_RS0102720 or F877_RS0117000) and F877_RS0104670)

Genes: 1268075.3.1412_5.peg, 1268075.3.4231_1.peg, 1268075.3.4232_4.peg, 1268075.3.1297_19.peg, 1268075.3.967_7.peg, 1268075.3.591_6.peg, 1268075.3.2956_14.peg, 1268075.3.1543_13.peg, F877_RS0104650, F877_RS0102645, F877_RS0109455, F877_RS0107070, F877_RS0113145, F877_RS0113370, F877_RS0121290, F877_RS0106340, F877_RS0102720, F877_RS0117000, F877_RS0104670